Lactobacillus salivarius strain KLF005 (Tjmoutinho/Lactobacillus): Starch and sucrose metabolism
Organism: Ligilactobacillus salivarius
6 reactions and 7 genes.
The model file names no subsystems; reactions are grouped by the subsystem or pathway that their identifiers have in BiGG, VMH, KEGG or MetaCyc, so a group may be only a fragment of its pathway.

1. ATP:alpha-D-glucose-1-phosphate adenylyltransferase, EC 2.7.7.27
   ATP + Glucose-1-phosphate <-> PPi + ADPglucose  (cytosol)
   Genes: 1624__SBML_DOTYSBML_DOT__peg_._27 and 1624__SBML_DOTYSBML_DOT__peg_._28

2. alpha,alpha-Trehalose:orthophosphate beta-D-glucosyltransferase, EC 2.4.1.64
   Phosphate + TRHL <-> D-Glucose + beta-D-Glucose 1-phosphate  (cytosol)
   Genes: 1624__SBML_DOTYSBML_DOT__peg_._1536

3. Maltose:phosphate 1-beta-D-glucosyltransferase, EC 2.4.1.8
   Phosphate + Maltose <-> D-Glucose + beta-D-Glucose 1-phosphate  (cytosol)
   Genes: 1624__SBML_DOTYSBML_DOT__peg_._1536

4. alpha,alpha-Trehalose-6-phosphate phosphoglucohydrolase, EC 3.2.1.122, 3.2.1.93
   H2O + Trehalose 6-phosphate <-> D-Glucose + D-glucose-6-phosphate  (cytosol)
   Genes: 1624__SBML_DOTYSBML_DOT__peg_._1653 or 1624__SBML_DOTYSBML_DOT__peg_._934

5. beta-D-Glucose 1-phosphate 1,6-phosphomutase, EC 5.4.2.6
   beta-D-Glucose 1-phosphate <-> beta-D-Glucose 6-phosphate  (cytosol)
   Genes: 1624__SBML_DOTYSBML_DOT__peg_._1537 or 1624__SBML_DOTYSBML_DOT__peg_._1537

6. 3-phospho-D-glyceroyl-phosphate:alpha-D-glucose-1-phosphate 6-phosphotransferase, EC 2.7.1.106
   H+ + Glucose-1-phosphate + 1,3-Bisphospho-D-glycerate <-> 3-Phosphoglycerate + alpha-D-glucose-1,6-biphosphate  (cytosol)
   Genes: 1624__SBML_DOTYSBML_DOT__peg_._536

Genes: 1624__SBML_DOTYSBML_DOT__peg_._27, 1624__SBML_DOTYSBML_DOT__peg_._28, 1624__SBML_DOTYSBML_DOT__peg_._1536, 1624__SBML_DOTYSBML_DOT__peg_._536, 1624__SBML_DOTYSBML_DOT__peg_._1537, 1624__SBML_DOTYSBML_DOT__peg_._1653, 1624__SBML_DOTYSBML_DOT__peg_._934